Organism: Bos taurus
Category: Metabolic
Propagated by homology from PW043340

Summary
A triglyceride (TG, triacylglycerol, TAG, or triacylglyceride) is an ester derived from glycerol and three fatty acids. Triglycerides are the main constituents of body fat in humans and other animals, as well as vegetable fat. They are also present in the blood to enable the bidirectional transference of adipose fat and blood glucose from the liver, and are a major component of human skin oils. (Wikipedia) De novo biosynthesis of triglycerides is also known as the phosphatidic acid pathway, and it is mainly associated with the liver and adipose tissue. All membrane-localized enzymes are coloured dark green in the image. First, dihydroxyacetone phosphate (or glycerone phosphate) from glycolysis is used by the cytosolic enzyme glycerol-3-phosphate dehydrogenase [NAD(+)] to synthesize sn-glycerol 3-phosphate. Second, the mitochondrial outer membrane enzyme glycerol-3-phosphate acyltransferase esterifies an acyl-group to the sn-1 position of sn-glycerol 3-phosphate to form 1-acyl-sn-glycerol 3-phosphate (lysophosphatidic acid or LPA). The next three steps are localized to the endoplasmic reticulum membrane. The enzyme 1-acyl-sn-glycerol-3-phosphate acyltransferase converts LPA into phosphatidic acid (1,2-diacyl-sn-glycerol 3-phosphate) by esterifying an acyl-group to the sn-2 position of the glycerol backbone. Next, magnesium-dependent phosphatidate phosphatase catalyzes the conversion of phosphatidic acid into diacylglycerol. Last, the enzyme diacylglycerol O-acyltransferase synthesizes triacylglycerol from diacylglycerol and a fatty acyl-CoA.

Reactions among these elements
1. Dihydroxyacetone phosphate + NADH => Glycerol 3-phosphate + NAD; catalyst: Glycerol-3-phosphate dehydrogenase [NAD(+)], cytoplasmic (GPD1)
2. Isodocosanoyl-CoA + Glycerol 3-phosphate => Coenzyme A + LysoPA(i-22:0/0:0); catalyst: Glycerol-3-phosphate acyltransferase (GNPAT)
3. LysoPA(i-22:0/0:0) + Isotetracosanoyl-CoA => Coenzyme A + PA(i-22:0/i-24:0); catalyst: 1-Acyl-sn-glycerol-3-phosphate acyltransferase (AGPAT1)
4. PA(i-22:0/i-24:0) + Water => DG(i-22:0/i-24:0/0:0) + Phosphate; catalyst: Phosphatidate phosphatase
5. DG(i-22:0/i-24:0/0:0) + Anteisoheptadecanoyl-CoA => TG(i-22:0/i-24:0/a-17:0) + Coenzyme A; catalyst: Diacylglycerol O-acyltransferase

Proteins
Glycerol-3-phosphate dehydrogenase [NAD(+)], cytoplasmic (GPD1, Q5EA88)

Metabolites
Anteisoheptadecanoyl-CoA; Coenzyme A; DG(i-22:0/i-24:0/0:0); Dihydroxyacetone phosphate; Glycerol 3-phosphate; Hydrogen Ion; Isodocosanoyl-CoA; Isotetracosanoyl-CoA; LysoPA(i-22:0/0:0); NAD; NADH; PA(i-22:0/i-24:0); Phosphate; TG(i-22:0/i-24:0/a-17:0); Water

Pathway: De Novo Triacylglycerol Biosynthesis TG(i-22:0/i-24:0/a-17:0) (PW167376)